Bacillus_SEED_model (Waschina/gapseqEval): D-Alanine metabolism
Organism: an organism or community that the file does not name
3 reactions and 3 genes.
The model file names no subsystems; reactions are grouped by the subsystem or pathway that their identifiers have in BiGG, VMH, KEGG or MetaCyc, so a group may be only a fragment of its pathway.

1. alanine racemase, EC 5.1.1.1
   L-Alanine <=> D-Alanine  (cytosol_0)
   Genes: 6666666.524380.peg.1894 or 6666666.524380.peg.488

2. D-Alanine:2-oxoglutarate aminotransferase, EC 2.6.1.21
   2-Oxoglutarate + D-Alanine <=> Pyruvate + D-Glutamate  (cytosol_0)
   Genes: 6666666.524380.peg.1028

3. D-AlanineD-Alanine ligase (ADP-forming), EC 6.3.2.4
   2 D-Alanine + ATP => Phosphate + H+ + Ala-Ala + ADP  (cytosol_0)
   Genes: unknown gene